One subsystem of blankName (saracardoso/Metabolic_Models), a genome-scale metabolic model of Homo sapiens: 242 reactions (part 1 of 2).

reaction | equation | compartment | EC | gene rule | PMID
Metabolism (Formation/Degradation) of AlaArgCys | 2 H2O + Alanyl-Arginyl-Cysteine -> alanine + arginine + cysteine | cytosol | - | - | - Closed in the default model.
Metabolism (Formation/Degradation) of ArgAlaAla | arginine + D-alanyl-D-alanine -> H2O + Arginyl-Alanyl-Alanine | cytosol | - | - | - Closed in the default model.
Metabolism (Formation/Degradation) of ArgGlyGly | arginine + Glycyl-Glycine -> H2O + Arginyl-Glycyl-Glycine | cytosol | - | - | - Closed in the default model.
Metabolism (Formation/Degradation) of AlaArgGly | 2 H2O + Alanyl-Arginyl-Glycine -> alanine + arginine + glycine | cytosol | - | - | - Closed in the default model.
Metabolism (Formation/Degradation) of AlaAsnLeu | 2 H2O + Alanyl-Asparaginyl-Leucine -> alanine + asparagine + leucine | cytosol | - | - | - Closed in the default model.
Metabolism (Formation/Degradation) of AlaGlyLys | 2 H2O + Alanyl-Glycyl-Lysine -> alanine + glycine + lysine | cytosol | - | - | - Closed in the default model.
Metabolism (Formation/Degradation) of AlaHisAla | 2 H2O + Alanyl-Histidyl-Alanine -> 2 alanine + histidine | cytosol | - | - | - Closed in the default model.
Metabolism (Formation/Degradation) of ProHistyr | 2 H2O + Prolyl-Histidyl-Tyrosine <-> H+ + histidine + proline + tyrosine | cytosol | - | - | -
Metabolism (Formation/Degradation) of AlaLysThr | 2 H2O + Alanyl-Lysine-Threonine -> alanine + lysine + threonine | cytosol | - | - | - Closed in the default model.
Metabolism (Formation/Degradation) of ArgAlaPhe | 2 H2O + Arginyl-Alanine-Phenylalanine -> alanine + arginine + phenylalanine | cytosol | - | - | - Closed in the default model.
Metabolism (Formation/Degradation) of ArgAlaThr | 2 H2O + Arginyl-Alanyl-Threonine -> alanine + arginine + threonine | cytosol | - | - | - Closed in the default model.
Metabolism (Formation/Degradation) of ArgArg | H2O + Arginyl-Arginine -> 2 arginine | cytosol | - | - | - Closed in the default model.
Metabolism (Formation/Degradation) of ArgArgLys | 2 H2O + Arginyl-Arginyl-Lysine -> 2 arginine + lysine | cytosol | - | - | - Closed in the default model.
Metabolism (Formation/Degradation) of ArgArgMet | 2 H2O + Arginyl-Arginyl-Metheonine -> 2 arginine + methionine | cytosol | - | - | - Closed in the default model.
Metabolism (Formation/Degradation) of ArgCysGly | 2 H2O + Arginyl-Cystinyl-Glycine -> arginine + cysteine + glycine | cytosol | - | - | - Closed in the default model.
Metabolism (Formation/Degradation) of ArgCysSer | 2 H2O + Arginyl-Cystinyl-Serine -> arginine + cysteine + serine | cytosol | - | - | - Closed in the default model.
Metabolism (Formation/Degradation) of ArgGluGlu | 2 H2O + Arginyl-Glutamyl-Glutamate -> arginine + 2 glutamate | cytosol | - | - | - Closed in the default model.
Metabolism (Formation/Degradation) of ArgGluPro | 2 H2O + Arginyl-Glutamyl-Proline -> arginine + glutamate + proline | cytosol | - | - | - Closed in the default model.
Metabolism (Formation/Degradation) of ArgHisThr | 2 H2O + Arginyl-Histidyl-Threonine -> arginine + histidine + threonine | cytosol | - | - | - Closed in the default model.
Metabolism (Formation/Degradation) of ArgLeuPhe | 2 H2O + Arginyl-Leucyl-Phenylalanine -> arginine + leucine + phenylalanine | cytosol | - | - | - Closed in the default model.
Metabolism (Formation/Degradation) of ArgLysAsp | 2 H2O + Arginyl-Lysyl-Aspartate -> arginine + aspartate + lysine | cytosol | - | - | - Closed in the default model.
Metabolism (Formation/Degradation) of ArgPheArg | 2 H2O + Arginyl-Phenylalanine-Arginine -> 2 arginine + phenylalanine | cytosol | - | - | - Closed in the default model.
Metabolism (Formation/Degradation) of ArgProMet | 2 H2O + Arginyl-Prolyl-Methionine -> arginine + methionine + proline | cytosol | - | - | - Closed in the default model.
Metabolism (Formation/Degradation) of ArgProThr | 2 H2O + Arginyl-Prolyl-Threonine -> arginine + proline + threonine | cytosol | - | - | - Closed in the default model.
Metabolism (Formation/Degradation) of ArgSerSer | 2 H2O + Arginyl-Seryl-Serine -> arginine + 2 serine | cytosol | - | - | - Closed in the default model.
Metabolism (Formation/Degradation) of ArgtyrVal | 2 H2O + Argtyrval -> arginine + tyrosine + valine | cytosol | - | - | - Closed in the default model.
Metabolism (Formation/Degradation) of ArgValCys | 2 H2O + Arginyl-Valyl-Cysteine -> arginine + cysteine + valine | cytosol | - | - | - Closed in the default model.
Metabolism (Formation/Degradation) of ArgValTrp | 2 H2O + Arginyl-Valyl-Tryptophan -> arginine + tryptophan + valine | cytosol | - | - | - Closed in the default model.
Metabolism (Formation/Degradation) of TrpGlyLeu | tryptophan + Glycylleucine -> H2O + Tryptophanyl-Glycyl-Leucine | cytosol | - | - | - Closed in the default model.
Metabolism (Formation/Degradation) of TrpGlyPhe | tryptophan + Glycyl-Phenylalanine -> H2O + Tryptophanyl-Glycyl-Phenylalanine | cytosol | - | - | - Closed in the default model.
Metabolism (Formation/Degradation) of TrpProGly | tryptophan + L-Prolinylglycine -> H+ + H2O + Tryptophanyl-Prolyl-Glycine | cytosol | - | - | - Closed in the default model.
Metabolism (Formation/Degradation) of AsnAsnArg | 2 H2O + Asparaginyl-Asparaginyl-Arginine -> arginine + 2 asparagine | cytosol | - | - | - Closed in the default model.
Metabolism (Formation/Degradation) of AsnCysCys | 2 H2O + Asparaginyl-Cysteinyl-Cysteine -> asparagine + 2 cysteine | cytosol | - | - | - Closed in the default model.
Metabolism (Formation/Degradation) of AsnMetPro | 2 H2O + Asparaginyl-Methionyl-Proline -> asparagine + methionine + proline | cytosol | - | - | - Closed in the default model.
Metabolism (Formation/Degradation) of AsnPheAsp | 2 H2O + Asparaginyl-Phenylalanyl-Aspartate -> asparagine + aspartate + phenylalanine | cytosol | - | - | - Closed in the default model.
Metabolism (Formation/Degradation) of AsnPheCys | 2 H2O + Asparaginyl-Phenylalanyl-Cysteine -> asparagine + cysteine + phenylalanine | cytosol | - | - | - Closed in the default model.
Metabolism (Formation/Degradation) of AsntyrGly | 2 H2O + Asparaginyl-Tyrosyl-Glycine -> asparagine + glycine + tyrosine | cytosol | - | - | - Closed in the default model.
Metabolism (Formation/Degradation) of AsntyrPhe | 2 H2O + Asparaginyl-Tyrosyl-Phenylalanine -> asparagine + phenylalanine + tyrosine | cytosol | - | - | - Closed in the default model.
Metabolism (Formation/Degradation) of AsntyrThr | 2 H2O + Asparaginyl-Tyrosyl-Threonine -> asparagine + threonine + tyrosine | cytosol | - | - | - Closed in the default model.
Metabolism (Formation/Degradation) of AspAlaArg | 2 H2O + Asparaginyl-Alanyl-Arginine -> alanine + arginine + aspartate | cytosol | - | - | - Closed in the default model.
Metabolism (Formation/Degradation) of AspAsnGlu | 2 H2O + Aspartyl-Asparaginyl-Glutamate -> asparagine + aspartate + glutamate | cytosol | - | - | - Closed in the default model.
Metabolism (Formation/Degradation) of AspGlu | H2O + Aspartyl-Glutamate -> aspartate + glutamate | cytosol | - | - | - Closed in the default model.
Metabolism (Formation/Degradation) of AspGluPro | 2 H2O + Aspartyl-Glutamyl-Proline -> aspartate + glutamate + proline | cytosol | - | - | - Closed in the default model.
Metabolism (Formation/Degradation) of AspGluTrp | 2 H2O + Aspartyl-Glutamyl-Tryptophan -> aspartate + glutamate + tryptophan | cytosol | - | - | - Closed in the default model.
Metabolism (Formation/Degradation) of AspHisCys | 2 H2O + Aspartyl-Histidyl-Cysteine -> aspartate + cysteine + histidine | cytosol | - | - | - Closed in the default model.
Metabolism (Formation/Degradation) of AspHisPro | 2 H2O + Aspartyl-Histidyl-Proline -> aspartate + histidine + proline | cytosol | - | - | - Closed in the default model.
Metabolism (Formation/Degradation) of AspLysGlu | 2 H2O + Aspartyl-Lysyl-Glutamate -> aspartate + glutamate + lysine | cytosol | - | - | - Closed in the default model.
Metabolism (Formation/Degradation) of AspLysHis | 2 H2O + Aspartyl-Lysyl-Histidine -> aspartate + histidine + lysine | cytosol | - | - | - Closed in the default model.
Metabolism (Formation/Degradation) of AspMetAsp | 2 H2O + Aspartyl-Methionyl-Aspartate -> 2 aspartate + methionine | cytosol | - | - | - Closed in the default model.
Metabolism (Formation/Degradation) of AspProLys | 2 H2O + Aspartyl-Prolyl-Lysine -> aspartate + lysine + proline | cytosol | - | - | - Closed in the default model.
Metabolism (Formation/Degradation) of AspValAsn | 2 H2O + Aspartyl-Valyl-Asparagine -> asparagine + aspartate + valine | cytosol | - | - | - Closed in the default model.
Metabolism (Formation/Degradation) of CysAsnMet | 2 H2O + Cystyl-Asparaginyl-Methionine -> asparagine + cysteine + methionine | cytosol | - | - | - Closed in the default model.
Metabolism (Formation/Degradation) of CysAspPhe | 2 H2O + Cystyl-Aspartyl-Phenylalanine -> aspartate + cysteine + phenylalanine | cytosol | - | - | - Closed in the default model.
Metabolism (Formation/Degradation) of CysCys | H2O + Cystyl-Cysteine -> 2 cysteine | cytosol | - | - | - Closed in the default model.
Metabolism (Formation/Degradation) of CysGlnMet | 2 H2O + Cystyl-Glutaminyl-Methionine -> cysteine + glutamine + methionine | cytosol | - | - | - Closed in the default model.
Metabolism (Formation/Degradation) of CysGluHis | 2 H2O + Cystyl-Glutamyl-Histidine -> cysteine + glutamate + histidine | cytosol | - | - | - Closed in the default model.
Metabolism (Formation/Degradation) of CysGluTrp | 2 H2O + Cystyl-Glutamyl-Tryptophan -> cysteine + glutamate + tryptophan | cytosol | - | - | - Closed in the default model.
Metabolism (Formation/Degradation) of CysLeuThr | 2 H2O + Cystyl-Leucyl-Threonine -> cysteine + leucine + threonine | cytosol | - | - | - Closed in the default model.
Metabolism (Formation/Degradation) of CysSerMet | 2 H2O + Cystyl-Seryl-Methionine -> cysteine + methionine + serine | cytosol | - | - | - Closed in the default model.
Metabolism (Formation/Degradation) of CystyrAsn | 2 H2O + Cystyl-Tyrosyl-Asparagine -> asparagine + cysteine + tyrosine | cytosol | - | - | - Closed in the default model.
Metabolism (Formation/Degradation) of GlnAsnGln | 2 H2O + Glutaminyl-Asparaginyl-Glutamine -> asparagine + 2 glutamine | cytosol | - | - | - Closed in the default model.
Metabolism (Formation/Degradation) of GlnHisHis | 2 H2O + Glutaminyl-Histidyl-Histidine -> glutamine + 2 histidine | cytosol | - | - | - Closed in the default model.
Metabolism (Formation/Degradation) of GlnHisLys | 2 H2O + Glutaminyl-Histidyl-Lysine -> glutamine + histidine + lysine | cytosol | - | - | - Closed in the default model.
Metabolism (Formation/Degradation) of GlnLysLys | 2 H2O + Glutaminyl-Lysyl-Lysine -> glutamine + 2 lysine | cytosol | - | - | - Closed in the default model.
Metabolism (Formation/Degradation) of GlnLysTrp | 2 H2O + Glutaminyl-Lysyl-Tryptophan -> glutamine + lysine + tryptophan | cytosol | - | - | - Closed in the default model.
Metabolism (Formation/Degradation) of GlnProGlu | 2 H2O + Glutaminyl-Prolyl-Glutamate -> glutamate + glutamine + proline | cytosol | - | - | - Closed in the default model.
Metabolism (Formation/Degradation) of GlnTrpGlu | 2 H2O + Glutaminyl-Tryptophanyl-Glutamate -> glutamate + glutamine + tryptophan | cytosol | - | - | - Closed in the default model.
Metabolism (Formation/Degradation) of GlntyrLeu | 2 H2O + Glutaminyl-Tyrosyl-Leucine -> glutamine + leucine + tyrosine | cytosol | - | - | - Closed in the default model.
Metabolism (Formation/Degradation) of GluArgLeu | 2 H2O + Glutaminyl-Arginyl-Leucine -> arginine + glutamate + leucine | cytosol | - | - | - Closed in the default model.
Metabolism (Formation/Degradation) of GluAsnLeu | 2 H2O + Glutaminyl-Asparaginyl-Leucine -> asparagine + glutamate + leucine | cytosol | - | - | - Closed in the default model.
Metabolism (Formation/Degradation) of GluGlu | H2O + Glutamyl-Glutamate -> 2 glutamate | cytosol | - | - | - Closed in the default model.
Metabolism (Formation/Degradation) of GluIleLys | 2 H2O + Glutamyl-Isoleucyl-Lysine -> glutamate + isoleucine + lysine | cytosol | - | - | - Closed in the default model.
Metabolism (Formation/Degradation) of GluLeu | H2O + Glutamyl-Leucine -> glutamate + leucine | cytosol | - | - | - Closed in the default model.
Metabolism (Formation/Degradation) of GluMet | H2O + Glutamyl-Methionine -> glutamate + methionine | cytosol | - | - | - Closed in the default model.
Metabolism (Formation/Degradation) of GluMetHis | 2 H2O + Glutamyl-Methioninyl-Histidine -> glutamate + histidine + methionine | cytosol | - | - | - Closed in the default model.
Metabolism (Formation/Degradation) of GluThr | H2O + Glutamyl-Threonine -> glutamate + threonine | cytosol | - | - | - Closed in the default model.
Metabolism (Formation/Degradation) of GluThrLys | 2 H2O + Glutamyl-Threonyl-Lysine -> glutamate + lysine + threonine | cytosol | - | - | - Closed in the default model.
Metabolism (Formation/Degradation) of GluTrpAla | 2 H2O + Glutamyl-Tryptophanyl-Alanine -> alanine + glutamate + tryptophan | cytosol | - | - | - Closed in the default model.
Metabolism (Formation/Degradation) of GlyHisAsn | 2 H2O + Glycyl-Histidyl-Asparagine -> asparagine + glycine + histidine | cytosol | - | - | - Closed in the default model.
Metabolism (Formation/Degradation) of GlyHisLys | 2 H2O + Glycyl-Histidyl-Lysine -> glycine + histidine + lysine | cytosol | - | - | - Closed in the default model.
Metabolism (Formation/Degradation) of GlyLysCys | 2 H2O + Glycyl-Lysyl-Cysteine -> cysteine + glycine + lysine | cytosol | - | - | - Closed in the default model.
Metabolism (Formation/Degradation) of GlyLysPhe | 2 H2O + Glycyl-Lysyl-Phenylalanine -> glycine + lysine + phenylalanine | cytosol | - | - | - Closed in the default model.
Metabolism (Formation/Degradation) of GlytyrLys | 2 H2O + Glycyl-Tyrosyl-Lysine -> glycine + lysine + tyrosine | cytosol | - | - | - Closed in the default model.
Metabolism (Formation/Degradation) of GlyValHis | 2 H2O + Glycyl-Valyl-Histidine -> glycine + histidine + valine | cytosol | - | - | - Closed in the default model.
Metabolism (Formation/Degradation) of HisArgCys | 2 H2O + Histidyl-Arginyl-Cysteine -> arginine + cysteine + histidine | cytosol | - | - | - Closed in the default model.
Metabolism (Formation/Degradation) of HisArgSer | 2 H2O + Histidyl-Arginyl-Serine -> arginine + histidine + serine | cytosol | - | - | - Closed in the default model.
Metabolism (Formation/Degradation) of HisAsp | H2O + Histidyl-Aspartate -> aspartate + histidine | cytosol | - | - | - Closed in the default model.
Metabolism (Formation/Degradation) of HisCysCys | 2 H2O + Histidyl-Cystyl-Cysteine -> 2 cysteine + histidine | cytosol | - | - | - Closed in the default model.
Metabolism (Formation/Degradation) of HisGlnAla | 2 H2O + Histidyl-Glutaminyl-Alanine -> alanine + glutamine + histidine | cytosol | - | - | - Closed in the default model.
Metabolism (Formation/Degradation) of HisGlu | H2O + Histidyl-Glutamate -> glutamate + histidine | cytosol | - | - | - Closed in the default model.
Metabolism (Formation/Degradation) of HisGluGln | 2 H2O + Histidyl-Glutamyl-Glutamine -> glutamate + glutamine + histidine | cytosol | - | - | - Closed in the default model.
Metabolism (Formation/Degradation) of HisGlyLys | 2 H2O + Histidyl-Lysyl-Lysine -> glycine + histidine + lysine | cytosol | - | - | - Closed in the default model.
Metabolism (Formation/Degradation) of HisHisLys | 2 H2O + Histidyl-Histidyl-Lysine -> 2 histidine + lysine | cytosol | - | - | - Closed in the default model.
Metabolism (Formation/Degradation) of HisLysAla | 2 H2O + Histidyl-Lysyl-Alanine -> alanine + histidine + lysine | cytosol | - | - | - Closed in the default model.
Metabolism (Formation/Degradation) of HisLysGlu | 2 H2O + Histidyl-Lysyl-Glutamate -> glutamate + histidine + lysine | cytosol | - | - | - Closed in the default model.
Metabolism (Formation/Degradation) of HisLysIle | 2 H2O + Histidyl-Lysyl-Isoleucine -> histidine + isoleucine + lysine | cytosol | - | - | - Closed in the default model.
Metabolism (Formation/Degradation) of HisLysThr | 2 H2O + Histidyl-Lysyl-Threonine -> histidine + lysine + threonine | cytosol | - | - | - Closed in the default model.
Metabolism (Formation/Degradation) of HisLysVal | 2 H2O + Histidyl-Lysyl-Valine -> histidine + lysine + valine | cytosol | - | - | - Closed in the default model.
Metabolism (Formation/Degradation) of HisMet | H2O + Histidyl-Methionine -> histidine + methionine | cytosol | - | - | - Closed in the default model.
Metabolism (Formation/Degradation) of HisMetGln | 2 H2O + Histidyl-Methionyl-Glutamine -> glutamine + histidine + methionine | cytosol | - | - | - Closed in the default model.
Metabolism (Formation/Degradation) of HisPheArg | 2 H2O + Histidyl-Phenylalanyl-Arginine -> arginine + histidine + phenylalanine | cytosol | - | - | - Closed in the default model.
Metabolism (Formation/Degradation) of HisProLys | 2 H2O + Histidyl-Prolyl-Lysine -> histidine + lysine + proline | cytosol | - | - | - Closed in the default model.
Metabolism (Formation/Degradation) of HisTrpHis | 2 H2O + Histidyl-Tryptophanyl-Histidine -> 2 histidine + tryptophan | cytosol | - | - | - Closed in the default model.
Metabolism (Formation/Degradation) of IleArgIle | 2 H2O + Isoleucyl-Arginyl-Isoleucine -> arginine + 2 isoleucine | cytosol | - | - | - Closed in the default model.
Metabolism (Formation/Degradation) of IleAsnHis | 2 H2O + Isoleucyl-Asparaginyl-Histidine -> asparagine + histidine + isoleucine | cytosol | - | - | - Closed in the default model.
Metabolism (Formation/Degradation) of IleAsp | H2O + Isolecyl-Aspartate -> aspartate + isoleucine | cytosol | - | - | - Closed in the default model.
Metabolism (Formation/Degradation) of IleGlnGlu | 2 H2O + Isolecyl-Glutaminyl-Glutamate -> glutamate + glutamine + isoleucine | cytosol | - | - | - Closed in the default model.
Metabolism (Formation/Degradation) of IleGlyArg | 2 H2O + Isolecyl-Glycyl-Arginine -> arginine + glycine + isoleucine | cytosol | - | - | - Closed in the default model.
Metabolism (Formation/Degradation) of IleProLys | 2 H2O + Isolecyl-Prolyl-Lysine -> isoleucine + lysine + proline | cytosol | - | - | - Closed in the default model.
Metabolism (Formation/Degradation) of IleSerArg | 2 H2O + Isolecyl-Seryl-Arginine -> arginine + isoleucine + serine | cytosol | - | - | - Closed in the default model.
Metabolism (Formation/Degradation) of IleTrptyr | 2 H2O + Isolecyl-Tryptophanyl-Tyrosine -> isoleucine + tryptophan + tyrosine | cytosol | - | - | - Closed in the default model.
Metabolism (Formation/Degradation) of LeuAlaArg | 2 H2O + Leucyl-Alanyl-Arginine -> alanine + arginine + leucine | cytosol | - | - | - Closed in the default model.
Metabolism (Formation/Degradation) of LeuAsnAsp | 2 H2O + Leucyl-Asparaginyl-Aspartate -> asparagine + aspartate + leucine | cytosol | - | - | - Closed in the default model.
Metabolism (Formation/Degradation) of LeuAspLys | 2 H2O + Leucyl-Aspartyl-Lysine -> aspartate + leucine + lysine | cytosol | - | - | - Closed in the default model.
Metabolism (Formation/Degradation) of LeuLeuTrp | 2 H2O + Leucyl-Leucyl-Tryptophan -> 2 leucine + tryptophan | cytosol | - | - | - Closed in the default model.
Metabolism (Formation/Degradation) of LeuPro | H2O + Leucyl-Proline -> leucine + proline | cytosol | - | - | - Closed in the default model.
Metabolism (Formation/Degradation) of LeuProArg | 2 H2O + Leucyl-Prolyl-Arginine -> arginine + leucine + proline | cytosol | - | - | - Closed in the default model.
Metabolism (Formation/Degradation) of LeuSerTrp | 2 H2O + Leucyl-Seryl-Tryptophan -> leucine + serine + tryptophan | cytosol | - | - | - Closed in the default model.
Metabolism (Formation/Degradation) of LeuTrp | H2O + Leucyl-Tryptophan -> leucine + tryptophan | cytosol | - | - | - Closed in the default model.
Metabolism (Formation/Degradation) of LeuTrpArg | 2 H2O + Leucyl-Tryptophanyl-Arginine -> arginine + leucine + tryptophan | cytosol | - | - | - Closed in the default model.
Metabolism (Formation/Degradation) of Leutyrtyr | 2 H2O + Leucyl-Tyrosyl-Tyrosine -> leucine + 2 tyrosine | cytosol | - | - | - Closed in the default model.
Metabolism (Formation/Degradation) of LeuVal | H2O + Leucyl-Valine -> leucine + valine | cytosol | - | - | - Closed in the default model.

Subsystem: Peptide metabolism